One subsystem of BPE_RA4 (Devlin-Moyer/macaw), a genome-scale metabolic model of an organism or community that the file does not name: 13 reactions and 6 genes.

1. 4-Carboxymethylenebut-2-en-4-olide lactonohydrolase, EC 3.1.1.45
   H2O + cis-4-Carboxymethylenebut-2-en-4-olide ⇌ 2-Maleylacetate  (system)
   Genes: BP2713 or BP1256

2. 4-carboxymethylenebut-2-en-4-olide lactonohydrolase, EC 3.1.1.45
   H2O + trans-4-Carboxymethylenebut-2-en-4-olide ⇌ 2-Maleylacetate  (system)
   Genes: BP2713 or BP1256

3. Chloroacetic acid halidohydrolase, EC 3.8.1.2, 3.8.1.3
   H2O + Chloroacetic acid ⇌ Glycolate + Hydrochloric acid  (system)
   Genes: BP2017 or BP0523

4. 1,3,4,6-tetrachloro-1,4-cyclohexadiene chlorohydrolase, EC 3.8.1.5
   H2O + 1,3,4,6-Tetrachloro-1,4-cyclohexadiene ⇌ Hydrochloric acid + 2,4,5-Trichloro-2,5-cyclohexadiene-1-ol  (system)
   Genes: BP3096

5. rxn03671, EC 3.8.1.5
   H2O + 2,4,5-Trichloro-2,5-cyclohexadiene-1-ol ⇌ Hydrochloric acid + 2,5-Dichloro-2,5-cyclohexadiene-1,4-diol  (system)
   Genes: BP3096

6. beta-hexachlorocyclohexane halidohydrolase, EC 3.8.1.5
   H2O + beta-1,2,3,4,5,6-Hexachlorocyclohexane ⇌ Hydrochloric acid + beta-2,3,4,5,6-Pentachlorocyclohexanol  (system)
   Genes: BP3096

7. beta-2,3,4,5,6-Pentachlorocyclohexanol halidohydrolase, EC 3.8.1.5
   H2O + beta-2,3,4,5,6-Pentachlorocyclohexanol ⇌ Hydrochloric acid + beta-2,3,5,6-Tetrachloro-1,4-cyclohexanediol  (system)
   Genes: BP3096

8. rxn03719, EC 1.14.11.-
   Oxygen + 2-Oxoglutarate + 2,4-Dichlorophenoxyacetate ⇌ CO2 + Succinate + Glyoxylate + 2,4-Dichlorophenol  (system)
   Genes: BP1665

9. rxn03786, EC 1.14.11.-
   Oxygen + 2-Oxoglutarate + 4-Chlorophenoxyacetate ⇌ CO2 + Succinate + Glyoxylate + 4-Chlorophenol  (system)
   Genes: BP1665

10. Protoanemonin lactonohydrolase, EC 3.1.1.45
   H2O + Protoanemonin ⇌ cis-Acetylacrylate  (system)
   Genes: BP2713 or BP1256

11. rxn03801, EC 3.1.1.45
   H2O + cis-2-Chloro-4-carboxymethylenebut-2-en-1,4-olide ⇌ 2-Chloromaleylacetate  (system)
   Genes: BP2713 or BP1256

12. 4-carboxymethylenebut-2-en-4-olide lactonohydrolase, EC 3.1.1.45
   H2O + 2,5-Dichloro-carboxymethylenebut-2-en-4-olide ⇌ 2,5-Dichloro-4-oxohex-2-enedioate  (system)
   Genes: BP2713 or BP1256

13. 2,3,5-trichlorodienelactone lactonohydrolase, EC 3.1.1.45
   H2O + 2,3,5-Trichlorodienelactone ⇌ 2,3,5-Trichloromaleylacetate  (system)
   Genes: BP2713 or BP1256

Genes: BP2713, BP1256, BP2017, BP0523, BP3096, BP1665

Subsystem: Chlorocyclohexane and chlorobenzene degradation